Glycine, serine and threonine metabolism in Neisseria gonorrhoeae NCCP11945
Subsystem of 521006.8 (emmamglass/PATHGENN), a genome-scale metabolic model of Neisseria gonorrhoeae NCCP11945. It holds 20 reactions and 26 genes.
The model file names no subsystems; reactions are grouped by the subsystem or pathway that their identifiers have in BiGG, VMH, KEGG or MetaCyc, so a group may be only a fragment of its pathway.
Identifiers like ngk:NGK_1500 are KEGG genes, often of other species, which seem to stand in for this genome's matching genes.

1. 3Php Transaminase, EC 2.6.1.52
   phosphoserine + 2-Oxoglutarate <-> 3-Phosphonooxypyruvate + L-Glutamate  (cytosol)
   Genes: ngk:NGK_1500

2. L-O-Phosphoserine phosphohydrolase, EC 3.1.3.3
   H2O + phosphoserine -> Phosphate + L-Serine  (cytosol)
   Genes: ngo:NGO1468 or apo:Arcpr_1465

3. L-Serine Ammonia-Lyase, EC 4.2.1.13, 4.3.1.17, 4.3.1.19
   L-Serine -> Pyruvate + NH3  (cytosol)
   Genes: ngk:NGK_0614 or ngk:NGK_2503

4. Tryptophan Synthase, EC 4.2.1.20
   L-Serine + Indoleglycerol phosphate <-> H2O + L-Tryptophan + Glyceraldehyde3-phosphate  (cytosol)
   Genes: ngk:NGK_0383 or ngk:NGK_0418

5. 5,10-Methylenetetrahydrofolate:glycine hydroxymethyltransferase, EC 2.1.2.1
   L-Serine + Tetrahydrofolate <-> H2O + Glycine + 5-10-Methylenetetrahydrofolate  (cytosol)
   Genes: ngk:NGK_0939

6. Acetyl-Coa:Glycine C-Acetyltransferase, EC 2.3.1.29
   Acetyl-CoA + Glycine <-> L-2-Amino-acetoacetate + CoA  (cytosol)
   Genes: efe:EFER_3907

7. Glycine-Cleavage Complex (Lipoylprotein), Mitochondrial, EC 1.4.4.2
   Glycine + H+ + Lipoylprotein <-> CO2 + S-Aminomethyldihydrolipoylprotein  (cytosol)
   Genes: ngk:NGK_1550

8. S-Aminomethyldihydrolipoylprotein:(6S)-Tetrahydrofolate Aminomethyltransferase (Ammonia-Forming), EC 2.1.2.10
   S-Aminomethyldihydrolipoylprotein + Tetrahydrofolate <-> NH3 + 5-10-Methylenetetrahydrofolate + Dihydrolipolprotein  (cytosol)
   Genes: ngk:NGK_1659 or age:AA314_08926

9. dihydrolipoylprotein:NAD+ oxidoreductase, EC 1.8.1.4
   Dihydrolipolprotein + NAD <-> Lipoylprotein + NADH + H+  (cytosol)
   Genes: ngk:NGK_1362 or ngk:NGK_0874 or ngk:NGK_0885

10. Cdp-Diacylglycerol:L-Serine 3-Phosphatidyltransferase, EC 2.7.8.8
   L-Serine + CDP-diacylglycerol <-> CMP + H+ + ps_BS  (cytosol)
   Genes: nme:NMB1318

11. Homoserine Dehydrogenase, EC 1.1.1.3
   NAD + L-Homoserine <-> L-Aspartate4-semialdehyde + NADH + H+  (cytosol)
   Genes: ngk:NGK_1097

12. Homoserine Dehydrogenase, EC 1.1.1.3
   NADP + L-Homoserine <-> NADPH + H+ + L-Aspartate4-semialdehyde  (cytosol)
   Genes: ngk:NGK_1097

13. Aspartate-Semialdehyde Dehydrogenase, EC 1.2.1.11
   4-Phospho-L-aspartate + NADPH + H+ <-> NADP + Phosphate + L-Aspartate4-semialdehyde  (cytosol)
   Genes: ngk:NGK_2243 or kci:CKCE_0405

14. R09800, EC 3.5.4.44
   Ectoine + H2O <-> (2S)-2-acetamido-4-aminobutanoate  (cytosol)
   Genes: rtr:RTCIAT899_PB01870

15. N2-acetyl-L-2,4-diaminobutanoate amidohydrolase, EC 3.5.1.-, 3.5.1.125
   H2O + (2S)-2-acetamido-4-aminobutanoate <-> L-2,4-Diaminobutyrate + Acetate  (cytosol)
   Genes: daa:AKL17_0185

16. ATP:L-homoserine O-phosphotransferase, EC 2.7.1.39
   ATP + L-Homoserine -> ADP + H+ + O-Phospho-L-homoserine  (cytosol)
   Genes: ngo:NGO2075 or this:HZT40_22850

17. O-Phospho-L-homoserine phospho-lyase (adding water), EC 4.2.3.1, 4.2.99.2
   O-Phospho-L-homoserine + H2O -> Phosphate + L-Threonine  (cytosol)
   Genes: ngo:NGO0689

18. L-serine dehydratase, EC 4.3.1.19
   L-Threonine -> NH3 + 2-Oxobutyrate  (cytosol)
   Genes: ngk:NGK_0614

19. D-Glycerate Dehydrogenase, EC 1.1.1.26, 1.1.1.29, 1.1.1.81
   NAD + Glycerate <-> Hydroxypyruvate + NADH + H+  (cytosol)
   Genes: ngk:NGK_2190

20. Aspartate Kinase, EC 2.7.2.4
   ATP + L-Aspartate <-> ADP + 4-Phospho-L-aspartate  (cytosol)
   Genes: ngo:NGO0956

Genes: ngk:NGK_0614, ngk:NGK_2503, ngo:NGO0689, ngk:NGK_1500, ngk:NGK_0383, ngk:NGK_0418, ngk:NGK_1362, ngk:NGK_0874, ngk:NGK_0885, ngo:NGO1468, apo:Arcpr_1465, ngk:NGK_1659, age:AA314_08926, ngk:NGK_1097, rtr:RTCIAT899_PB01870, daa:AKL17_0185, ngo:NGO2075, this:HZT40_22850, efe:EFER_3907, ngk:NGK_2190, ngk:NGK_0939, ngk:NGK_2243, kci:CKCE_0405, ngk:NGK_1550, nme:NMB1318, ngo:NGO0956